One subsystem of Lactobacillus paracasei strain DPC2071 (Tjmoutinho/Lactobacillus), a genome-scale metabolic model of Lacticaseibacillus paracasei: 3 reactions and 3 genes.
The model file names no subsystems; reactions are grouped by the subsystem or pathway that their identifiers have in BiGG, VMH, KEGG or MetaCyc, so a group may be only a fragment of its pathway.

reaction | equation | compartment | EC | gene rule | PMID
glutamate racemase | L-Glutamate <-> D-Glutamate | cytosol | 5.1.1.3 | 1597__SBML_DOTrSBML_DOT__peg_._1103 or 1597__SBML_DOTrSBML_DOT__peg_._76 | -
UDP-N-acetylmuramoyl-L-alanine:D-glutamate ligase(ADP-forming) | ATP + D-Glutamate + UDP-N-acetylmuramoyl-L-alanine -> ADP + Phosphate + H+ + UDP-N-acetylmuramoyl-L-alanyl-D-glutamate | cytosol | 6.3.2.9 | 1597__SBML_DOTrSBML_DOT__peg_._1323 | -
UDP-N-acetylmuramate:L-alanine ligase (ADP-forming) | ATP + L-Alanine + UDP-MurNAc -> ADP + Phosphate + H+ + UDP-N-acetylmuramoyl-L-alanine | cytosol | 6.3.2.8 | - | -

Genes: 1597__SBML_DOTrSBML_DOT__peg_._1323, 1597__SBML_DOTrSBML_DOT__peg_._1103, 1597__SBML_DOTrSBML_DOT__peg_._76

Subsystem: D-Glutamine and D-glutamate metabolism